Murein Recycling in an organism or community that the file does not name
Subsystem of ST32115_grampos_2022gapclosed (jeremymchacon/comets_protocols), a genome-scale metabolic model of an organism or community that the file does not name. It holds 20 reactions and 19 genes.
The model file names no subsystems; reactions are grouped by the subsystem or pathway that their identifiers have in BiGG, VMH, KEGG or MetaCyc, so a group may be only a fragment of its pathway.

1. D-alanine-D-alanine dipeptidase (ALAALAD), EC 3.4.13.22
   D-Alanyl-D-alanine + H2O -> 2 D-Alanine  (cytosol)
   Genes: G_ST2845483409 or ST2845485550

2. Murein D,D-endopeptidase (murein5px4p) (periplasm) (MDDEP3pp)
   H2O + Two disacharide linked murein units, pentapeptide crosslinked tetrapeptide (A2pm->D-ala) (middle of chain) -> Two linked disacharide pentapeptide and tetrapeptide murein units (uncrosslinked, middle of chain)  (periplasm)
   Genes: G_ST2845482014 or ST2845482981

3. Murein D,D-endopeptidase (murein4px4px4p) (periplasm) (MDDEP4pp)
   H2O + Three disacharide linked murein units (tetrapeptide crosslinked tetrapeptide (A2pm->D-ala) & tetrapeptide corsslinked tetrapeptide (A2pm->D-ala)) (middle of chain) -> Three disacharide linked murein units (tetrapeptide crosslinked tetrapeptide (A2pm->D-ala), one uncrosslinked tetrapaptide) (middle of chain)  (periplasm)
   Genes: G_ST2845482014 or ST2845482981

4. Murein lytic transglycosylase (murein4px4p4p) (periplasm) (MLTGY4pp)
   Three disacharide linked murein units (tetrapeptide crosslinked tetrapeptide (A2pm->D-ala), one uncrosslinked tetrapaptide) (middle of chain) -> N-Acetyl-D-glucosamine(anhydrous)N-Acetylmuramyl-tetrapeptide + Two disacharide linked murein units, tetrapeptide corsslinked tetrapeptide (A2pm->D-ala) (middle of chain)  (periplasm)
   Genes: ST2845482325

5. N-Acetyl-D-glucosamine(anhydrous)N-Acetylmuramyl-tetrapeptide amidase (periplasm) (AGM4PApp)
   N-Acetyl-D-glucosamine(anhydrous)N-Acetylmuramyl-tetrapeptide + H2O -> L-alanine-D-glutamate-meso-2,6-diaminoheptanedioate-D-alanine + N-Acetyl-D-glucosamine(anhydrous)N-Acetylmuramic acid  (periplasm)
   Genes: ST2845483430

6. Tetrapeptide (LalaDgluMdapDala) transport via ABC system (periplasm) (4PEPTabcpp)
   ATP [cytosol] + H2O [cytosol] + L-alanine-D-glutamate-meso-2,6-diaminoheptanedioate-D-alanine [periplasm] -> L-alanine-D-glutamate-meso-2,6-diaminoheptanedioate-D-alanine [cytosol] + ADP [cytosol] + H+ [cytosol] + Phosphate [cytosol]
   Genes: (G_ST2845483667 and ST2845483668 and ST2845484544) or (G_ST2845483667 and ST2845483668 and ST2845484543 and ST2845484544)

7. Tetrapeptide L,D-carboxypeptidase (4PCP)
   L-alanine-D-glutamate-meso-2,6-diaminoheptanedioate-D-alanine + H2O -> L-alanine-D-glutamate-meso-2,6-diaminoheptanedioate + D-Alanine  (cytosol)

8. UDP-N-acetylmuramate:L-alanyl-gamma-D-glutamyl-meso-diaminopimelate ligase (UM3PL)
   L-alanine-D-glutamate-meso-2,6-diaminoheptanedioate + ATP + UDP-N-acetylmuramate -> ADP + H+ + Phosphate + UDP-N-acetylmuramoyl-L-alanyl-D-gamma-glutamyl-meso-2,6-diaminopimelate  (cytosol)

9. GlcNAc-anhMurNAc transport in via proton symport (periplasm) (AGMt2pp)
   N-Acetyl-D-glucosamine(anhydrous)N-Acetylmuramic acid [periplasm] + H+ [periplasm] -> N-Acetyl-D-glucosamine(anhydrous)N-Acetylmuramic acid [cytosol] + H+ [cytosol]

10. N-Acetyl-D-glucosamine(anhydrous)N-Acetylmuramyl beta -1,4-N-acetylglucosaminidase (AGMH)
   N-Acetyl-D-glucosamine(anhydrous)N-Acetylmuramic acid + H2O -> N-Acetyl-D-glucosamine + 1,6-anhydrous-N-Acetylmuramate  (cytosol)

11. N-acetylglucosamine kinase (ACGAMK), EC 2.7.1.59
   N-Acetyl-D-glucosamine + ATP -> N-Acetyl-D-glucosamine 6-phosphate + ADP + H+  (cytosol)

12. 1,6-anhydrous-N-Acetylmuramate kinase (ANHMK)
   1,6-anhydrous-N-Acetylmuramate + ATP + H2O -> N-acetylmuramate 6-phosphate + ADP + H+  (cytosol)
   Genes: ST2845489663

13. Murein D,D-endopeptidase (murein4px4p) (periplasm) (MDDEP1pp)
   H2O + Two disacharide linked murein units, tetrapeptide corsslinked tetrapeptide (A2pm->D-ala) (middle of chain) -> Two linked disacharide tetrapeptide murein units (uncrosslinked, middle of chain)  (periplasm)
   Genes: G_ST2845482014 or ST2845482981

14. Murein lytic transglycosylase (murein4p4p) (periplasm) (MLTGY1pp)
   Two linked disacharide tetrapeptide murein units (uncrosslinked, middle of chain) -> 2 N-Acetyl-D-glucosamine(anhydrous)N-Acetylmuramyl-tetrapeptide  (periplasm)
   Genes: ST2845482325

15. Murein L,D-endopeptidase (murein3px3p) (periplasm) (MLDEP1pp)
   H2O + Two disacharide linked murein units, tripeptide crosslinked tripeptide (A2pm->A2pm) (middle of chain) -> Two linked disacharide tripeptide murein units (uncrosslinked, middle of chain)  (periplasm)
   Genes: G_ST2845482220 or ST2845484294 or ST2845484399 or ST2845485255 or ST2845488602

16. Murein lytic transglycosylase (murein3p3p) (periplasm) (MLTGY3pp)
   Two linked disacharide tripeptide murein units (uncrosslinked, middle of chain) -> 2 N-Acetyl-D-glucosamine(anhydrous)N-Acetylmuramyl-tripeptide  (periplasm)
   Genes: ST2845482325

17. N-Acetyl-D-glucosamine(anhydrous)N-Acetylmuramyl-tripeptide amidase (periplasm) (AGM3PApp)
   N-Acetyl-D-glucosamine(anhydrous)N-Acetylmuramyl-tripeptide + H2O -> L-alanine-D-glutamate-meso-2,6-diaminoheptanedioate + N-Acetyl-D-glucosamine(anhydrous)N-Acetylmuramic acid  (periplasm)
   Genes: ST2845483430

18. Tripeptide (LalaDgluMdap) transport via ABC system (periplasm) (3PEPTabcpp)
   ATP [cytosol] + H2O [cytosol] + L-alanine-D-glutamate-meso-2,6-diaminoheptanedioate [periplasm] -> L-alanine-D-glutamate-meso-2,6-diaminoheptanedioate [cytosol] + ADP [cytosol] + H+ [cytosol] + Phosphate [cytosol]
   Genes: (G_ST2845483667 and ST2845483668 and ST2845484544) or (G_ST2845483664 and ST2845483667 and ST2845483668 and ST2845484544) or (G_ST2845483667 and ST2845483668 and ST2845483670 and ST2845484544) or (G_ST2845483667 and ST2845483668 and ST2845484543 and ST2845484544)

19. Murein L,D-endopeptidase (murein5px3p) (periplasm) (MLDEP2pp)
   H2O + Two disacharide linked murein units, pentapeptide corsslinked tripeptide (A2pm->A2pm) (middle of chain) -> Two linked disacharide pentapeptide and tripeptide murein units (uncrosslinked, middle of chain)  (periplasm)
   Genes: G_ST2845482220 or ST2845484294 or ST2845484399 or ST2845485255 or ST2845488602

20. Murein lytic transglycosylase (murein4p3p) (periplasm) (MLTGY2pp)
   Two linked disacharide tetrapeptide and tripeptide murein units (uncrosslinked, middle of chain) -> N-Acetyl-D-glucosamine(anhydrous)N-Acetylmuramyl-tripeptide + N-Acetyl-D-glucosamine(anhydrous)N-Acetylmuramyl-tetrapeptide  (periplasm)
   Genes: ST2845482325